One subsystem of Lactobacillus plantarum strain 43-3 (Tjmoutinho/Lactobacillus), a genome-scale metabolic model of Lactiplantibacillus plantarum: 7 reactions and 9 genes.
The model file names no subsystems; reactions are grouped by the subsystem or pathway that their identifiers have in BiGG, VMH, KEGG or MetaCyc, so a group may be only a fragment of its pathway.

- 2-Oxoglutarate + L-Tyrosine ⇌ L-Glutamate + p-hydroxyphenylpyruvate in the cytosol. L-Tyrosine:2-oxoglutarate aminotransferase (EC 2.6.1.1, 2.6.1.5, 2.6.1.57), encoded by (1590_._191_._peg_._1201 or 1590_._191_._peg_._1259 or 1590_._191_._peg_._2814 or 1590_._191_._peg_._2816 or 1590_._191_._peg_._2925 or 1590_._191_._peg_._3231 or 1590_._191_._peg_._434 or 1590_._191_._peg_._435) or 1590_._191_._peg_._1019.
- S-Adenosyl-L-methionine + 2-Octaprenyl-6-hydroxyphenol → S-Adenosyl-homocysteine + H+ + 2-Octaprenyl-6-methoxyphenol in the cytosol. S-adenosyl-L-methionine:3-(all-trans-octaprenyl)benzene-1,2-diol 2-O-methyltransferase (EC 2.1.1.222), no gene assigned.
- 4-Hydroxybenzoate + Farnesylfarnesylgeraniol → PPi + H+ + 3-Octaprenyl-4-hydroxybenzoate in the cytosol. all-trans-octaprenyl-diphosphate:4-hydroxybenzoate 3-octaprenyltransferase (EC 2.5.1.-, 2.5.1.39), no gene assigned.
- H+ + 3-Octaprenyl-4-hydroxybenzoate → CO2 + 2-Octaprenylphenol in the cytosol. 3-octaprenyl-4-hydroxybenzoate carboxy-lyase (EC 4.1.1.-), no gene assigned.
- S-Adenosyl-L-methionine + 2-Octaprenyl-6-methoxy-1,4-benzoquinone → S-Adenosyl-homocysteine + H+ + 2-Octaprenyl-3-methyl-6-methoxy-1,4-benzoquinone in the cytosol. rxn03397_c (EC 2.1.1.201), no gene assigned.
- NADPH + O2 + H+ + 2-Octaprenyl-3-methyl-6-methoxy-1,4-benzoquinone → H2O + NADP + 2-Octaprenyl-3-methyl-5-hydroxy-6-methoxy-1,4-benzoquinone in the cytosol. 2-Octaprenyl-3-methyl-6-methoxy-1,4-benzoquinone ,NADPH2:oxygen oxidoreductase (EC 1.14.13.-), no gene assigned.
- S-Adenosyl-L-methionine + 2-Octaprenyl-3-methyl-5-hydroxy-6-methoxy-1,4-benzoquinone → S-Adenosyl-homocysteine + H+ + Ubiquinone-8 in the cytosol. 3-demethylubiquinone-9 3-o-methyltransferase (EC 2.1.1.64), no gene assigned.

Genes: 1590_._191_._peg_._1201, 1590_._191_._peg_._1259, 1590_._191_._peg_._2814, 1590_._191_._peg_._2816, 1590_._191_._peg_._2925, 1590_._191_._peg_._3231, 1590_._191_._peg_._434, 1590_._191_._peg_._435, 1590_._191_._peg_._1019

Subsystem: Ubiquinone and other terpenoid-quinone biosynthesis